TRUNC_070 (petemeng/metagenomics-best-practices): diethylphosphate degradation
Organism: an organism or community that the file does not name
5 reactions and 2 genes.

- H2O + Glycerone-phosphate => Phosphate + Glycerone in the cytosol. Glycerone phosphate phosphohydrolase (alkaline optimum) (EC 3.1.3.2, 3.1.3.1), encoded by TRUNC_070__k141_10972_19 or TRUNC_070__k141_22184_5.
- H2O + Thiamine phosphate => Phosphate + Thiamin in the cytosol. thiamin monophosphate phosphohydrolase (EC 3.1.3.2, 3.1.3.1), encoded by TRUNC_070__k141_10972_19 or TRUNC_070__k141_22184_5.
- H2O + 4-Nitrophenyl phosphate => Phosphate + PNP in the cytosol. 4-Nitrophenyl phosphate phosphohydrolase (EC 3.1.3.2, 3.1.3.1), encoded by TRUNC_070__k141_10972_19 or TRUNC_070__k141_22184_5.
- 3 H2O + 7,8-Dihydroneopterin 3'-triphosphate => 2 H+ + 3 Phosphate + Dihydroneopterin in the cytosol. 2-Amino-4-hydroxy-6-(erythro-1,2,3-trihydroxypropyl) dihydropteridine triphosphate phosphohydrolase (alkaline optimum) (EC 3.1.3.2, 3.1.3.1), encoded by TRUNC_070__k141_10972_19 or TRUNC_070__k141_22184_5.
- H2O + ethylphosphate => Phosphate + Ethanol in the cytosol. alkaline phosphatase (EC 3.1.3.2, 3.1.3.1), encoded by TRUNC_070__k141_10972_19 or TRUNC_070__k141_22184_5.